Reactions with no subsystem in Bordetella bronchialis
Subsystem of 463025.4 (emmamglass/ProbioticsAndWomensHealth), a genome-scale metabolic model of Bordetella bronchialis. It holds 113 reactions and 248 genes.
Identifiers like dov:DSCO28_27300 are KEGG genes, often of other species, which seem to stand in for this genome's matching genes.

- 2 GTP <=> 2 PPi + 2 H+ + cdiGMP in the cytosol. Pled (EC 2.7.7.65), encoded by dov:DSCO28_27300 or kst:KSMBR1_1896 or ali:AZOLI_2108 or let:O77CONTIG1_02392 or cap:CLDAP_13880 or jas:FJQ89_27405 or ali:AZOLI_0976 or rbh:B4966_01130 or pbh:AAW51_0027 or slac:SKTS_23530 or abf:AMK58_16760 or mai:MICA_2186 or rpod:E0E05_07375 or dalk:DSCA_32640 or mnr:ACZ75_08455 or meta:Y590_03845 or rep:IE4803_CH01635 or psuu:Psuf_074940 or pgo:FSB84_16470 or mbu:Mbur_2108 or cya:CYA_2727 or azz:DEW08_10725 or tjr:TherJR_1765 or mzi:HWN40_06070 or pca:Pcar_1042 or psl:Psta_0488 or sulf:CAP31_05005 or ccro:CMC5_062170 or mym:A176_005457 or gba:J421_2715 or dvg:Deval_2372 or obg:Verru16b_02168 or pla:Plav_2815 or caby:Cabys_1654 or gme:Gmet_0069 or woc:BA177_04115 or ank:AnaeK_3557 or sbx:CA265_01480.
- H2O + cdiGMP <=> 5'-Phosphoguanylyl(3'->5')guanosine + H+ in the cytosol. Phosphodiesterase (Misleading) (EC 3.1.4.52), encoded by eun:UMNK88_pEnt24 or vmi:AL543_17565 or krd:A3780_09090 or boj:CBF45_09190 or vcl:VCLMA_A1440 or mad:HP15_p187g91 or vcz:VAB027_2299 or lew:DAI21_21145 or fau:Fraau_0706 or saly:E8E00_16100.
- Acyl-[acyl-carrier protein] + NADP <=> trans-2,3-Dehydroacyl-[acyl-carrier protein] + NADPH + H+ in the cytosol. 1.3.1.10-RXN (EC 1.3.1.104, 1.3.1.39), encoded by bbro:BAU06_24335 or bbro:BAU06_22135.
- H2S2O3 + O-Acetyl-L-serine + trdrd <=> Acetate + Sulfite + L-Cysteine + trdox + H+ in the cytosol. O3-Acetyl-L-serine acetate-lyase (adding hydrogen sulfide) (EC 2.5.1.47, 2.5.1.49), encoded by pfla:Pflav_073950 or bbro:BAU06_16515 or salo:EF888_15515.
- Citrate <=> Acetate + Oxaloacetate in the cytosol. Citrate Oxaloacetate-Lyase (Forming Acetate From The Pro-S Carboxymethyl Group Of Citrate) (EC 4.1.3.6), encoded by bbro:BAU06_24985 or bbro:BAU06_14745 or bbro:BAU06_24950.
- Malonate + H+ + Acetyl-ACP <=> Acetate + Malonyl-acyl-carrierprotein- in the cytosol. acetyl-[acyl-carrier-protein]: malonateS-[acyl-carrier-protein]transferase (EC 2.3.1.187), encoded by bbro:BAU06_24095.
- 3 H2O + NADP + H2S <=> NADPH + 5 H+ + Sulfite in the cytosol. Hydrogen Sulfide Nadp Oxidoreductase, encoded by psem:TO66_04405 or mtim:DIR46_23150 or bbro:BAU06_06700 or bmyc:DJ92_1849.
- 0.5 L-Alanine + 0.25 L-Arginine + 0.5 L-Asparagine + 0.5 L-Aspartate + 0.05 L-Cysteine + 0.25 L-Glutamine + 0.5 L-Glutamate + 0.5 Glycine + 0.05 L-Histidine + 0.5 L-Isoleucine + 0.5 L-Leucine + 0.5 L-Lysine + 0.25 L-Methionine + 0.5 L-Phenylalanine + 0.25 L-Proline + 0.5 L-Serine + 0.5 L-Threonine + 0.05 L-Tryptophan + 0.25 L-Tyrosine + 0.5 L-Valine + H2O + 20 ATP => Protein biosynthesis + 20 ADP + 20 Phosphate in the cytosol. Protein biosynthesis, no gene assigned.
- 0.4 Protein biosynthesis + 0.15 RNA transcription + 0.05 DNA replication + 0.05 Lipid + 0.2 Cofactor Pool + 20 H2O + 20 ATP => Biomass + 20 ADP + 20 Phosphate in the cytosol. Biomass Reaction, no gene assigned.
- D-Glucuronyl-N-acetyl-1,3-beta-D-galactosaminylproteoglycan + UDP-N-acetyl-D-galactosamine <=> N-Acetyl-beta-D-galactosaminyl-1,4-beta-D-glucuronyl-N-acetyl-1,3- beta-D-galactosaminylproteoglycan + UDP in the cytosol. Udp-N-Acetyl-D-Galactosamine:D-Glucuronyl-N-Acetyl-1,3-Beta-D-Galactosaminylproteoglycan Beta-1,4-N-Acetylgalactosaminyltransferase (EC 2.4.1.175), encoded by this:HZT40_01845 or fbl:Fbal_0446.
- 2-Hydroxyethyl-ThPP + Pyruvate <=> TPP + (2S)-2-hydroxy-2-methyl-3-oxobutanoate in the cytosol. (S)-2-Acetolactate pyruvate-lyase (carboxylating) (EC 2.2.1.6), encoded by bbro:BAU06_07385 or bbro:BAU06_20330 or rub:GBA63_11955 or bbro:BAU06_03170 or bbro:BAU06_14935 or bbro:BAU06_08610 or bbro:BAU06_05235 or bbro:BAU06_13960 or bbro:BAU06_19190 or bbro:BAU06_00430 or bbro:BAU06_19195 or bbro:BAU06_19705.
- 2-Oxobutyrate + 2-Hydroxyethyl-ThPP <=> 2-Aceto-2-hydroxybutanoate + TPP in the cytosol. (S)-2-Aceto-2-hydroxybutanoate pyruvate-lyase (carboxylating) (EC 2.2.1.6), encoded by bbro:BAU06_07385 or bbro:BAU06_20330 or rub:GBA63_11955 or bbro:BAU06_03170 or bbro:BAU06_14935 or bbro:BAU06_08610 or bbro:BAU06_05235 or bbro:BAU06_13960 or bbro:BAU06_19190 or bbro:BAU06_00430 or bbro:BAU06_19195 or bbro:BAU06_19705.
- Pyruvate + 2-Hydroxyethyl-ThPP <=> TPP + ALCTT in the cytosol. 2-Acetolactate pyruvate-lyase (carboxylating) (EC 2.2.1.6), encoded by bbro:BAU06_07385 or bbro:BAU06_20330 or rub:GBA63_11955 or bbro:BAU06_03170 or bbro:BAU06_14935 or bbro:BAU06_08610 or bbro:BAU06_05235 or bbro:BAU06_13960 or bbro:BAU06_19190 or bbro:BAU06_00430 or bbro:BAU06_19195 or bbro:BAU06_19705.
- Cyanoglycoside + H2O <=> Cyanohydrin + D-Glucose in the cytosol. Cyanoglycoside glucohydrolase (EC 3.2.1.21), encoded by now:GBF35_11770 or bbro:BAU06_08545 or mfol:DXT68_14260 or lxy:O159_27230 or noa:BKM31_32915.
- 5beta-Cholestane-3alpha,7alpha,26-triol + NAD <=> 3alpha,7alpha-Dihydroxy-5beta-cholestan-26-al + NADH + H+ in the cytosol. rxn03282 (EC 1.1.1.1), encoded by lfu:HR49_11570 or bxe:Bxe_C1266 or rle:pRL100135 or reh:H16_B1699 or bxe:Bxe_B2357 or rle:RL3344 or esi:Exig_1536 or rle:pRL120602 or bxe:Bxe_B1066.
- H2O + NAD + 3alpha,7alpha-Dihydroxy-5beta-cholestan-26-al <=> 3alpha,7alpha-Dihydroxy-5beta-cholestanate + NADH + 2 H+ in the cytosol. 3alpha,7alpha-Dihydroxy-5beta-cholestan-26-al:NAD+ oxidoreductase (EC 1.2.1.3), encoded by psul:AU252_01555 or bbro:BAU06_00435 or cnc:CNE_BB1p05400.
- Monocarboxylic acid amide + H2O <=> Carboxylic acid + NH3 in the cytosol. Monocarboxylic acid amide amidohydrolase (EC 3.5.1.4), encoded by bbro:BAU06_21380 or vei:Veis_0353 or lagg:B0E33_10030 or bbro:BAU06_21955 or lxl:KDY119_03100 or bbro:BAU06_13455 or bbro:BAU06_05930.
- 2-Glyceride + H2O <=> Carboxylic acid + H+ + Glycerol in the cytosol. 2-Acylglycerol Acylhydrolase (EC 3.1.1.23), encoded by thes:FHQ07_07465.
- 2 Phosphatidylglycerol dioctadecanoyl <=> cardiolipin tetraoctadecanoyl + Glycerol in the cytosol. cardiolipin synthase (periplasmic, n-C18:0), no gene assigned.
- cardiolipin tetraoctadecanoyl + H2O <=> 1,2-dioctadecanoyl-sn-glycerol 3-phosphate + Phosphatidylglycerol dioctadecanoyl in the cytosol. cardiolipin hydrolase (periplasm, n-C18:0), no gene assigned.
- 1,2-dioctadecanoyl-sn-glycerol 3-phosphate + H2O <=> 2 H+ + ocdca + 1-octadecanoyl-sn-glycerol 3-phosphate in the cytosol. Phospholipase A2 (phosphatidate, n-C18:0) (periplasm) (EC 3.1.1.4), no gene assigned.
- 1-octadecanoyl-sn-glycerol 3-phosphate + H2O <=> H+ + Glycerol-3-phosphate + ocdca in the cytosol. Lysophospholipase L1 (2-acylglycerophosphotidate, n-C18:0) (periplasm) (EC 3.1.1.5), no gene assigned.
- CDP-1,2-dihexadecanoylglycerol + Glycerol-3-phosphate <=> Phosphatidylglycerophosphate dihexadecanoyl + CMP in the cytosol. Phosphatidylglycerol synthase (n-C16:0) (EC 2.7.8.5), no gene assigned.
- 0.005 Phosphatidylglycerophosphate ditetradecanoyl + 0.005 Phosphatidylglycerophosphate dihexadecanoyl + 0.005 Phosphatidylglycerol dioctadecanoyl + 0.005 Diglucosyl-1,2 dipalmitoylglycerol + 0.005 Diglucosyl-1,2 dimyristoylglycerol + 0.005 Monoglucosyl-1,2 dipalmitoylglycerol + 0.005 Monoglucosyl-1,2 dimyristoylglycerol => Lipid in the cytosol. Lipid composition, no gene assigned.
- H2O + 2-hexadecanoyl-sn-glycerol 3-phosphate <=> 2 H+ + Glycerol-3-phosphate + Palmitate in the cytosol. Lysophospholipase L2 (2-acylglycerophosphotidate, n-C16:0) (EC 3.1.1.5), no gene assigned.
- Glycerol-3-phosphate + CDP-1,2-ditetradecanoylglycerol <=> CMP + Phosphatidylglycerophosphate ditetradecanoyl in the cytosol. Phosphatidylglycerol synthase (n-C14:0) (EC 2.7.8.5), no gene assigned.
- Glycerol-3-phosphate + Myristoyl-ACP <=> ACP + 1-tetradecanoyl-sn-glycerol 3-phosphate in the cytosol. glycerol-3-phosphate acyltransferase (C14:0) (EC 2.3.1.15), no gene assigned.
- 1-tetradecanoyl-sn-glycerol 3-phosphate + H+ + Myristoyl-ACP <=> 1,2-ditetradecanoyl-sn-glycerol 3-phosphate + ACP in the cytosol. 1-tetradecanoyl-sn-glycerol 3-phosphate O-acyltransferase (n-C14:0) (EC 2.3.1.51), no gene assigned.
- CDP-1,2-ditetradecanoylglycerol + H2O <=> 1,2-ditetradecanoyl-sn-glycerol 3-phosphate + CMP + H+ in the cytosol. CDP-Diacylglycerol pyrophostatase (n-C14:0) (EC 3.6.1.26), no gene assigned.
- 1,2-Diacyl-sn-glycerol ditetradecanoyl + ATP <=> ADP + 1,2-ditetradecanoyl-sn-glycerol 3-phosphate in the cytosol. diacylglycerol kinase (n-C14:0) (EC 2.7.1.107), no gene assigned.
- 1,2-dihexadecanoyl-sn-glycerol 3-phosphate + H2O <=> 2-hexadecanoyl-sn-glycerol 3-phosphate + H+ + Palmitate in the cytosol. Phospholipase A1 (phosphatidate, n-C16:0) (periplasm) (EC 3.1.1.32), no gene assigned.
- 7 H2O + ATP + 7 NAD + 8 CoA + Palmitate + 7 Ubiquinone-8 <=> 7 Ubiquinol-8 + 7 NADH + PPi + AMP + 8 Acetyl-CoA + 8 H+ in the cytosol. Fatty acid oxidation (hexadecanoate:ubiquinone), no gene assigned.
- Acetyl-CoA + Carboxybiotin-carboxyl-carrier protein <=> Malonyl-CoA + Holo-[carboxylase] in the cytosol. Acetyl-Coa Carboxylase (Biotin-Dependent) (EC 6.4.1.2), encoded by bbro:BAU06_07165 or bbro:BAU06_07780.
- Holo-[carboxylase] + ATP + H2CO3 <=> Carboxybiotin-carboxyl-carrier protein + ADP + Phosphate + H+ in the cytosol. biotin carboxylase (EC 6.3.4.14), encoded by bbro:BAU06_22635.
- L-2-Amino-4-(hydroxymethylphosphinyl)butanoate + Acetyl-CoA <=> N-Acetylphinothricin + CoA + H+ in the cytosol. acetyl-CoA:phosphinothricin N-acetyltransferase (EC 2.3.1.183), encoded by sxi:SXIM_43020 or svc:STVA_27230.
- 0.005 Ca2+ + 0.005 K+ + 0.005 BIOT + 0.005 PAN + 0.005 Pyridoxol + 0.005 Folate + 0.005 Nicotinamide + 0.005 ABEE + 0.005 Riboflavin + 0.005 Thiamin + 0.005 Co2+ + 0.005 Mn2+ + 0.005 Mg + 0.005 Na+ + 0.005 Fe2+ + 0.005 Cl- + 0.005 Acetyl-CoA + 0.0005 CoA + 0.0005 FAD + 0.005 NAD + 0.005 NADH + 0.005 NADP + 0.005 NADPH + 0.005 ATP + 0.005 ADP + 0.5 Phosphate + 0.005 PPi + 0.005 GTP + 0.005 GDP => Cofactor Pool in the cytosol. Cofactor Pool, no gene assigned.
- 8 H2O + ATP + 8 NAD + 9 CoA + ocdca + 8 Ubiquinone-8 <=> 8 NADH + PPi + AMP + 9 Acetyl-CoA + 9 H+ + 8 Ubiquinol-8 in the cytosol. Fatty acid oxidation (octadecanoate:ubiquinone), no gene assigned.
- Starch <=> Dextrin in the cytosol. Alpha-Amylase, Amy3, Putative / 1,4-Alpha-D-Glucan Glucanohydrolase, Putative (EC 3.2.1.1), encoded by bbro:BAU06_15305.
- 6-O-phosphonato-alpha-D-glucopyranose + NADP <=> NADPH + H+ + 6-phospho-D-glucono-1-5-lactone in the cytosol. Glucose 6-Phosphate Dehydrogenase (G6P-A) (EC 1.1.1.49), encoded by bbro:BAU06_20850.
- UDP-N-acetylglucosamine + [Protein]-L-serine <=> [Protein]-3-O-(N-acetyl-D-glucosaminyl)-L-serine + UDP in the cytosol. UDP-N-acetyl-D-glucosamine:protein-O-beta-N-acetyl-D-glucosaminyl transferase (EC 2.4.1.255), encoded by bbro:BAU06_11220 or hadh:FRZ61_11600.
- Se-Methylselenocysteine + (5-L-Glutamyl)-peptide <=> 5-L-Glutamyl-Se-methylselenocysteine + Peptide in the cytosol. (5-L-Glutamyl)-Peptide:Se-Methylselenocysteine 5-Glutamyltransferase (EC 2.3.2.2), encoded by bbro:BAU06_12150 or bbro:BAU06_15055 or bbro:BAU06_11935 or bbro:BAU06_04525 or bbro:BAU06_18790 or bbro:BAU06_01405 or bbro:BAU06_20560.
- Leukotriene C4 + H2O <=> LTD4 + 2-Aminoglutaric acid in the cytosol. gamma-glutamyltranspeptidase family protein (EC 2.3.2.2), encoded by bbro:BAU06_12150 or bbro:BAU06_15055 or bbro:BAU06_11935 or bbro:BAU06_04525 or bbro:BAU06_18790 or bbro:BAU06_01405 or bbro:BAU06_20560.
- 2-Aminoglutaric acid + H+ + L-3-Cyanoalanine => gamma-Glutamyl-3-aminopropiononitrile + H2O + CO2 in the cytosol. Gamma Glutamyl Beta Aminopropiononitrile Amidohydrolase, encoded by bbro:BAU06_12150 or bbro:BAU06_15055 or bbro:BAU06_11935 or bbro:BAU06_04525 or bbro:BAU06_18790 or bbro:BAU06_01405 or bbro:BAU06_20560.
- UDP-L-arabinofuranose <=> UDP-L-arabinose in the cytosol. Os03g0599800 protein (EC 5.4.99.30), encoded by bbro:BAU06_12950 or mthi:C7M52_02416.
- 2-Dehydro-D-galactonate + NADP <=> 2,5-diketo-D-gluconate + NADPH + H+ in the cytosol. 2-dehydro-L-idonate:NADP+ 5-oxidoreductase (EC 1.1.1.274), encoded by mico:GDR74_10545.
- beta-Carotene => Isorenieratene + 8 H+ in the cytosol. rxn07391, encoded by arp:NIES39_D01920.
- Methanol + H2O2 => 2 H2O + Formaldehyde in the cytosol. Methanol Hydrogen Peroxide Oxidoreductase (EC 1.11.1.21, 1.11.1.6, 1.11.1.7), encoded by bbro:BAU06_04245 or rsa:RSal33209_0845 or vap:Vapar_5439.
- dTDPglucose <=> dTDP-galactose in the cytosol. dTDPglucose 4-epimerase (EC 5.1.3.2), encoded by dfd:Desfe_1210 or bbro:BAU06_24765 or bbro:BAU06_07555 or labt:FIU93_18740 or acii:C4901_12010.
- H2O + Adenosine 3-5-bisphosphate => Phosphate + AMP in the cytosol. 3'(2'),5'-BISPHOSPHATE-NUCLEOTIDASE-RXN (EC 3.1.3.7), encoded by kst:KSMBR1_2007 or bbro:BAU06_16000 or dal:Dalk_2742.
- H+ + 5 PRPP + 3 Quinolinate => 6 PPi + 13 CO + 3 Nicotinate ribonucleotide in the cytosol. Nicotinate Nucleotide Pyrophosphate Phosphoribosyltransferase Carboxylating, encoded by bbro:BAU06_22145.
- 3-Oxo-2-methylpropanoate + NAD + CoA <=> NADH + CO2 + Propionyl-CoA in the cytosol. 2-Methyl-3-oxopropanoate:NAD+ oxidoreductase (CoA-propanoylating) (EC 1.2.1.27), encoded by bbro:BAU06_07980 or bbro:BAU06_02525.
- H2O + NAD + UDP-glucose => NADH + 4 H+ + UDPglucuronate in the cytosol. Udp Glucose Nad 6 Oxidoreductase, encoded by bbro:BAU06_01075.
- N-Acetyl-beta-D-galactosaminyl-(1->4)-beta-D- glucuronosylproteoglycan + UDPglucuronate <=> beta-D-Glucuronosyl-(1->3)-N-acetyl-beta-D-galactosaminyl-(1->4)- beta-D-glucuronosylproteoglycan + UDP in the cytosol. Alpha-D-Glucuronate:N-Acetyl-Beta-D-Galactosaminyl-(1->4)-Beta-D-Glucuronosyl-Proteoglycan 3-Beta-Glucuronosyltransferase (EC 2.4.1.226), encoded by this:HZT40_01845 or fbl:Fbal_0446.
- (R)-3-Hydroxyacyl-CoA <=> trans-2-Enoyl-CoA + H2O in the cytosol. (3R)-3-hydroxyacyl-CoA hydro-lyase (EC 4.2.1.119), encoded by pcay:FRD00_09620.
- 2 H+ + 2 Reducedferredoxin <=> 2 Oxidizedferredoxin + H2 in the cytosol. (FeFe)-hydrogenase (EC 1.12.7.2, 1.12.99.-), encoded by cpo:COPRO5265_0933 or atm:ANT_22050 or teu:TEU_02005.
- CO2 + H+ + Succinyl-CoA + Reducedferredoxin <=> CoA + 2-Oxoglutarate + Oxidizedferredoxin in the cytosol. 2-oxoglutarate synthase (EC 1.2.7.3), encoded by mta:Moth_1986.
- 10 H+ + 5 2-C-methyl-D-erythritol2-4-cyclodiphosphate + 2 Reducedferredoxin <=> 5 H2O + 5 1-Hydroxy-2-methyl-2-butenyl 4-diphosphate + 2 Oxidizedferredoxin in the cytosol. E 4 Hydroxy 3 Methylbut 2 En 1 Yl Diphosphate Oxidized Ferredoxin Oxidoreductase Hydrating, no gene assigned.
- Neurosporene + H2 => zeta-Carotene in the cytosol. Zeta Carotene Hydrogen Donor Oxygen Oxidoreductase, encoded by nno:NONO_c55590.
- 4a-Hydroxytetrahydrobiopterin <=> Dihydrobiopterin + H2O in the cytosol. 4a-hydroxytetrahydrobiopterin hydro-lyase (EC 4.2.1.96), encoded by bbro:BAU06_15065.
- Dihydrolipoamide + NAD <=> NADH + H+ + Lipoamide in the cytosol. Dihydrolipoamide Dehydrogenase (EC 1.8.1.4), encoded by bbro:BAU06_11150 or bbro:BAU06_11205 or nbr:O3I_019205 or bbro:BAU06_18280.
- Lipoamide + Pyruvate + H+ => S-Acetyldihydrolipoamide + CO2 in the cytosol. PYRUVATEDECARB-RXN (EC 1.2.4.1), encoded by bbro:BAU06_11195 or bbro:BAU06_14925.
- H+ + 3-Methyl-2-oxobutanoate + Lipoamide => S-(2-Methylpropionyl)-dihydrolipoamide + CO2 in the cytosol. 3-Methyl-2-Oxobutanoate:Lipoamide Oxidoreductase(Decarboxylating And Acceptor-2-Methylpropanoylating) (EC 1.2.4.4), encoded by bbro:BAU06_15520 or sfc:Spiaf_2502.
- 2-Oxo-3-methylvalerate + H+ + Lipoamide <=> S-(2-Methylbutanoyl)-dihydrolipoamide + CO2 in the cytosol. 2-oxoisovalerate dehydrogenase, putative / 3-methyl-2-oxobutanoate dehydrogenase, putative / branched-chain alpha-keto acid dehydrogenase E1 alpha subunit, putative (EC 1.2.4.4), encoded by bbro:BAU06_15520 or sfc:Spiaf_2502.
- Ethanol + Q <=> Acetaldehyde + QH2 in the cytosol. ethanol:quinone oxidoreductase (EC 1.1.5.5), encoded by bgp:BGL_2c09150 or bcai:K788_0004716.
- NAD + 4-(Phosphonooxy)-threonine => NADH + CO2 + 3-Amino-2-oxopropyl phosphate in the cytosol. 4-(phosphonooxy)threonine:NAD oxidoreductase (EC 1.1.1.262), encoded by rhj:HZY79_12550 or bbro:BAU06_17190.
- kdo2-lipid a + Undecaprenyl phosphate alpha-L-Ara4N <=> alpha-Kdo-(2->4)-alpha-Kdo-(2->6)-[4-P-L-Ara4N]-lipid A + (2Z,6Z,10Z,14Z,18Z,22Z,26Z,30Z,34E,38E)-3,7,11,15,19,23,27,31,35,39,43-undecamethyltetratetraconta-2,6,10,14,18,22,26,30,34,38,42-undecaen-1-yl phosphate in the cytosol. 4-amino-4-deoxy-alpha-L-arabinopyranosyl ditrans,octacis-undecaprenyl phosphate:KDO2-lipid A 4-amino-4-deoxy-alpha-L-arabinopyranosyltransferase (EC 2.4.2.43), encoded by sbr:SY1_09100 or lug:FPZ22_12045.
- (2Z,6Z,10Z,14Z,18Z,22Z,26Z,30Z,34E,38E)-3,7,11,15,19,23,27,31,35,39,43-undecamethyltetratetraconta-2,6,10,14,18,22,26,30,34,38,42-undecaen-1-yl phosphate + UDP-glucose <=> alpha-D-Glucopyranosyl-diphospho-ditrans,octacis-undecaprenol + UMP in the cytosol. UDP-glucose:ditrans,octacis-undecaprenyl-phosphate glucose phosphotransferase (EC 2.7.8.31), encoded by psd:DSC_07625.
- Lipid IV(A) + Undecaprenyl phosphate alpha-L-Ara4N <=> Lipid IIA + (2Z,6Z,10Z,14Z,18Z,22Z,26Z,30Z,34E,38E)-3,7,11,15,19,23,27,31,35,39,43-undecamethyltetratetraconta-2,6,10,14,18,22,26,30,34,38,42-undecaen-1-yl phosphate in the cytosol. Undecaprenyl Phosphate-Alpha-L-Ara4N Transferase (EC 2.4.2.43), encoded by sbr:SY1_09100 or lug:FPZ22_12045.
- kdo2-lipid iva + Undecaprenyl phosphate alpha-L-Ara4N <=> 4'-alpha-L-Ara4N-alpha-KDO-(2->4)-alpha-KDO-(2->6)-lipid IVA + (2Z,6Z,10Z,14Z,18Z,22Z,26Z,30Z,34E,38E)-3,7,11,15,19,23,27,31,35,39,43-undecamethyltetratetraconta-2,6,10,14,18,22,26,30,34,38,42-undecaen-1-yl phosphate in the cytosol. Undecaprenyl Phosphate-Alpha-L-Ara4N Transferase (EC 2.4.2.43), encoded by sbr:SY1_09100 or lug:FPZ22_12045.
- Vitamin K + NADH + H+ <=> Reduced Vitamin K + NAD in the cytosol. NADH:(quinone-acceptor) oxidoreductase (EC 1.6.5.2), encoded by bbro:BAU06_25855 or bum:AXG89_36695 or dat:HRM2_16600 or esj:SJ05684_b55300 or shyd:CJD35_06470 or lee:DVA44_11995 or dgi:Desgi_2643 or cum:NI26_00345 or bbro:BAU06_12405 or brs:S23_14500 or bbro:BAU06_03045.
- 2-Propyn-1-al + H2O + NAD <=> Propynoate + NADH + 2 H+ in the cytosol. 2-Propyn-1-al:NAD+ oxidoreductase (EC 1.2.1.3), encoded by psul:AU252_01555 or bbro:BAU06_00435 or cnc:CNE_BB1p05400.
- Base Q + tRNA guanine <=> tRNA queuine + Guanine in the cytosol. tRNA-guanine:queuine tRNA-ribosyltransferase (EC 2.4.2.29), encoded by bbro:BAU06_04830 or psf:PSE_3210.
- O2 + L-Malate => H2O2 + Oxaloacetate in the cytosol. Malate Oxidase (EC 1.1.3.3), encoded by acad:UA74_05540 or acti:UA75_05545.
- N-Acyl-L-homoserine lactone + H2O <=> N-Acyl-L-homoserine + H+ in the cytosol. N-acyl-L-homoserine-lactone lactonohydrolase (EC 3.1.1.81), encoded by cphy:B5808_20135 or axn:AX27061_3549 or dku:Desku_0586 or adt:APT56_16880.
- Citrate <=> Isocitrate in the cytosol. Aconitate Hydratase, Glyoxysome (EC 4.2.1.3), encoded by hyf:DTO96_101282 or bbro:BAU06_18480 or bbro:BAU06_04235 or bbro:BAU06_20895 or bbro:BAU06_07690.
- H+ + Tartrate => CO2 + Glycerate in the cytosol. (R,R)-Tartrate Carboxy-Lyase (D-Glycerate-Forming) (EC 4.1.1.73), encoded by bbro:BAU06_15790 or bbro:BAU06_14000 or bbro:BAU06_16790.
- 7,8-Dihydrobiopterin + NADP <=> Sepiapterin + NADPH + H+ in the cytosol. 7,8-Dihydrobiopterin:NADP+ oxidoreductase (EC 1.1.1.153), encoded by hoh:Hoch_4302.
- tRNA with a 3' cytidine + CTP <=> tRNA with a 3' CC + PPi + H+ in the cytosol. CTP:tRNA cytidylyltransferase (EC 2.7.7.72), encoded by bbev:BBEV_1179 or mkc:kam1_162 or bbro:BAU06_24435.
- tRNA with a 3' CC + ATP <=> tRNA with a 3' CCA end + PPi + H+ in the cytosol. ATP:tRNA adenylyltransferase (EC 2.7.7.72), encoded by bbev:BBEV_1179 or mkc:kam1_162 or bbro:BAU06_24435.
- N-Acetylmuramoyl-Ala + H2O <=> N-Acetyl-D-muramoate + L-Alanine in the cytosol. N-Acetylmuramoyl-Ala amidohydrolase (EC 3.5.1.28), encoded by marm:YQ22_15780 or seqi:A6J79_07710 or roc:HF520_02550 or saln:SALB1_1541 or srq:SR187_6300 or rsl:RPSI07_mp1051 or tmo:TMO_c0251 or bbro:BAU06_06090.
- Cobalt-precorrin 6B + 2 S-Adenosyl-L-methionine <=> Cobalt-precorrin 8 + CO2 + 2 S-Adenosyl-homocysteine + H+ in the cytosol. precorrin-6Y C5,15-methyltransferase (decarboxylating) (EC 2.1.1.132), encoded by tjr:TherJR_1569.
- tRNA containing 5-aminomethyl-2-thiouridine + S-Adenosyl-L-methionine <=> tRNA containing 5-methylaminomethyl-2-thiouridylate + S-Adenosyl-homocysteine + H+ in the cytosol. S-adenosyl-L-methionine:tRNA 5-methylaminomethyl-2-thiouridinemethyltransferase (EC 2.1.1.61), encoded by bbro:BAU06_20265.
- 2 S-Adenosyl-L-methionine + Sarcosine <=> 2 S-Adenosyl-homocysteine + 2 H+ + BET in the cytosol. RXN-13405 (EC 2.1.1.157), no gene assigned.
- ATP + N-Acetyl-beta-D-glucosamine <=> 2-acetamido-2-deoxy-1-O-phosphonato-alpha-D-glucopyranose + ADP + H+ in the cytosol. ATP:N-acetyl-D-glucosamine 1-phosphotransferase (EC 2.7.1.162), encoded by aak:AA2016_0761 or sgn:SGRA_0649 or bbro:BAU06_05950.
- O2 + 2 Menaquinol <=> 2 H2O + 2 mql7 in the cytosol. menaquinol:O2 oxidoreductase (H+-transporting) (EC 1.10.3.12), encoded by anx:ACH33_00660 or afl:Aflv_0274 or pvo:PVOR_12300.
- tRNA uridine + C15812 + ATP <=> tRNA containing s2U + C15811 + PPi + AMP in the cytosol. [enzyme]-S-sulfanylcysteine:tRNA-uridine sulfurtransferase(ATP-hydrolysing) (EC 2.8.1.4), encoded by bbro:BAU06_16675 or rxy:Rxyl_1354.
- H2O + ATP + Selenomethionine <=> Se-Adenosylselenomethionine + Phosphate + PPi + H+ in the cytosol. Atp:L-Selenomethione S-Adenosyltransferase (EC 2.5.1.6), encoded by bbro:BAU06_24510.
- Protein N6-(octanoyl)lysine + S-Adenosyl-L-methionine + 2 S <=> 5'-Deoxyadenosine + L-Methionine + H+ + Protein N6-(lipoyl)lysine in the cytosol. Protein N6 Octanoyl Lysine Sulfur Sulfurtransferase, encoded by bbro:BAU06_24610.
- ATP + Adenylylselenate <=> 3'-Phosphoadenylylselenate + ADP + H+ in the cytosol. ATP:adenylylsulfate 3'-phosphotransferase (EC 2.7.1.25), encoded by fpla:A4U99_03100 or nio:NITINOP_1277 or rpt:Rpal_0824 or pmob:HG718_01310 or sno:Snov_3279 or anc:GBB76_10480 or saci:Sinac_4068 or nmv:NITMOv2_0338.
- Aldoxime <=> H2O + R-CN in the cytosol. Acetaldehyde oxime hydro-lyase (EC 4.99.1.5), encoded by noh:G5V57_16060.
- L-methylmalonyl-CoA + Acyl-CoA + NADPH + 4 H+ <=> Multi-methyl-branched acyl-CoA + H2O + NADP + CoA + CO2 in the cytosol. Acyl-CoA:methylmalonyl-CoA C-acyltransferase (decarboxylating, oxoacyl- and enoyl-reducing) (EC 2.3.1.111), encoded by src:M271_05855.
- 1,3-Bisphospho-D-glycerate + H2O => Phosphate + H+ + 3-Phosphoglycerate in the cytosol. Acylphosphatase (EC 3.6.1.7), encoded by bbro:BAU06_00370.
- H2O + 2 NAD + L-Histidinol <=> 2 NADH + 3 H+ + L-Histidine in the cytosol. Histidinol dehydrogenase (EC 1.1.1.23), encoded by bbro:BAU06_00855 or cdf:CD630_15820.
- tRNA containing cnm5s2U + H2O + O2 <=> tRNA containing 5-aminomethyl-2-thiouridine + H2O2 + Glyoxalate in the cytosol. tRNA containing 5-carboxymethylaminomethyl-2-thiouridine:oxygenoxidoreductase (EC 1.5.3.-), encoded by bbro:BAU06_20265.
- Se-Adenosylselenohomocysteine + H2O <=> Selenohomocysteine + Adenosine in the cytosol. Se-Adenosylselenohomocysteine hydrolase (EC 3.3.1.1), encoded by bbro:BAU06_24485.
- H2O + L-methylmalonyl-CoA => CoA + H+ + Methylmalonate in the cytosol. rxn02425, encoded by bfz:BAU07_14240 or bbro:BAU06_08350.
- 4-Carboxy-4-hydroxy-2-oxoadipate <=> 4-Carboxy-2-oxo-3-hexenedioate + H2O in the cytosol. 4-Carboxy-4-hydroxy-2-oxoadipate hydro-lyase (EC 4.2.1.80), encoded by ppb:PPUBIRD1_3025.
- 2 H2O + 2,3-Dihydro-2,3-dihydroxybenzoyl-CoA <=> (3Z)-6-oxohex-3-enoyl-CoA + Formate + H+ in the cytosol. 2,3-dihydro-2,3-dihydroxybenzoyl-CoA 3,4-didehydroadipyl-CoA semialdehyde-lyase (formate-forming) (EC 4.1.2.44), encoded by bbro:BAU06_05175.
- 8'-Apo-beta-caroten-8'-al + O2 => (2E,4E,6E)-2,6-Dimethylocta-2,4,6-trienedial + Retinal in the cytosol. All-Trans-8'-Apo-Beta-Carotenal:Oxygen 15,15'-Oxidoreductase (Bond-Cleaving) (EC 1.13.11.75, 1.14.99.41), encoded by cyb:CYB_0263.
- ATP + NH3 + L-Aspartate => L-Asparagine + ADP + Phosphate + H+ in the cytosol. L-Aspartate:ammonia ligase (ADP-forming) (EC 6.3.1.4), no gene assigned.
- 1,2-Diacyl-sn-glycerol dihexadecanoyl + ATP <=> ADP + 1,2-dihexadecanoyl-sn-glycerol 3-phosphate in the cytosol. diacylglycerol kinase (n-C16:0) (EC 2.7.1.107), no gene assigned.
- CTP + 1,2-dihexadecanoyl-sn-glycerol 3-phosphate <=> PPi + H+ + CDP-1,2-dihexadecanoylglycerol in the cytosol. CDP-diacylglycerol synthetase (n-C16:0) (EC 2.7.7.41), no gene assigned.
- 0.5 CTP + 0.5 UTP + 2 ATP + 0.5 GTP + H2O => RNA transcription + 2 ADP + 2 Phosphate + PPi in the cytosol. RNA transcription, no gene assigned.
- UDP-glucose + 1,2-Diacyl-sn-glycerol dihexadecanoyl <=> UDP + Monoglucosyl-1,2 dipalmitoylglycerol in the cytosol. palmitoyl-UDP-glucosyltransferase (monoglucosyl), no gene assigned.
- Monoglucosyl-1,2 dipalmitoylglycerol + UDP-glucose <=> Diglucosyl-1,2 dipalmitoylglycerol + UDP in the cytosol. palmitoyl-UDP-glucosyltransferase (diglucosyl), no gene assigned.
- dATP + 0.5 dCTP + TTP + 0.5 dGTP + 4 ATP + H2O => DNA replication + 4 ADP + 4 Phosphate + PPi in the cytosol. DNA replication, no gene assigned.
- 2 K+ [extracellular] + H2O [extracellular] + ATP [cytosol] + 3 Na+ [extracellular] <=> ADP [cytosol] + Phosphate [cytosol] + H+ [cytosol] + 2 K+ [cytosol] + 3 Na+ [cytosol]. Sodium Pump (EC 3.6.3.9, 7.2.2.l), no gene assigned.
- UDP-glucose + 1,2-Diacyl-sn-glycerol ditetradecanoyl <=> UDP + Monoglucosyl-1,2 dimyristoylglycerol in the cytosol. myristoyl-UDP-glucosyltransferase (monoglucosyl), no gene assigned.
- Monoglucosyl-1,2 dimyristoylglycerol + UDP-glucose <=> Diglucosyl-1,2 dimyristoylglycerol + UDP in the cytosol. myristoyl-UDP-glucosyltransferase (diglucosyl), no gene assigned.
- 3 H2O + 3 NADPH + Selenide <=> 3 NADP + 10 H+ + Selenite in the cytosol. Hydrogen selenide:NADP+ oxidoreductase (EC 1.8.1.2), no gene assigned.
- 4 Cytochrome c2+ + O2 + 4 H+ <=> 4 Cytochrome c3+ + 2 H2O in the cytosol. Cytochrome C Oxidase (EC 1.7.2.1, 1.9.3.1), encoded by vne:CFK40_13110 or bul:BW21_3430 or pspi:PS2015_32 or eba:ebA4544 or bbro:BAU06_06840 or bbro:BAU06_07330 or boh:AKI39_00410 or smd:Smed_6355 or nga:Ngar_c25640 or hhy:Halhy_4875 or tra:Trad_2778 or bbro:BAU06_02015 or boh:AKI39_13340 or bbro:BAU06_01005 or boh:AKI39_13345 or bbro:BAU06_01000 or bbro:BAU06_06850 or bbro:BAU06_01015 or boh:AKI39_13335.
- H2O + Nitrite + 2 Cytochrome c3+ <=> Nitrate + 3 H+ + 2 Cytochrome c2+ in the cytosol. Nitrite:(acceptor) oxidoreductase (EC 1.7.99.4), encoded by bbro:BAU06_06715 or csz:CSSP291_07365.
- 3 O2 + 12 H+ + 4 Cytochrome c2+ <=> 6 H2O + 4 Cytochrome c3+ in the cytosol. Ferrocytochrome C Oxygen Oxidoreductase, no gene assigned.

Genes: dov:DSCO28_27300, kst:KSMBR1_1896, ali:AZOLI_2108, let:O77CONTIG1_02392, cap:CLDAP_13880, jas:FJQ89_27405, ali:AZOLI_0976, rbh:B4966_01130, pbh:AAW51_0027, slac:SKTS_23530, abf:AMK58_16760, mai:MICA_2186, rpod:E0E05_07375, dalk:DSCA_32640, mnr:ACZ75_08455, meta:Y590_03845, rep:IE4803_CH01635, psuu:Psuf_074940, pgo:FSB84_16470, mbu:Mbur_2108, cya:CYA_2727, azz:DEW08_10725, tjr:TherJR_1765, mzi:HWN40_06070, pca:Pcar_1042, psl:Psta_0488, sulf:CAP31_05005, ccro:CMC5_062170, mym:A176_005457, gba:J421_2715, dvg:Deval_2372, obg:Verru16b_02168, pla:Plav_2815, caby:Cabys_1654, gme:Gmet_0069, woc:BA177_04115, ank:AnaeK_3557, sbx:CA265_01480, bbro:BAU06_24335, bbro:BAU06_22135, pfla:Pflav_073950, bbro:BAU06_16515, salo:EF888_15515, nno:NONO_c55590, this:HZT40_01845, fbl:Fbal_0446, bbro:BAU06_07385, bbro:BAU06_20330, rub:GBA63_11955, bbro:BAU06_03170, bbro:BAU06_14935, bbro:BAU06_08610, bbro:BAU06_05235, bbro:BAU06_13960, bbro:BAU06_19190, bbro:BAU06_00430, bbro:BAU06_19195, bbro:BAU06_19705, vne:CFK40_13110, bul:BW21_3430, pspi:PS2015_32, eba:ebA4544, bbro:BAU06_06840, bbro:BAU06_07330, boh:AKI39_00410, smd:Smed_6355, nga:Ngar_c25640, hhy:Halhy_4875, tra:Trad_2778, bbro:BAU06_02015, boh:AKI39_13340, bbro:BAU06_01005, boh:AKI39_13345, bbro:BAU06_01000, bbro:BAU06_06850, bbro:BAU06_01015, boh:AKI39_13335, now:GBF35_11770, bbro:BAU06_08545, mfol:DXT68_14260, lxy:O159_27230, noa:BKM31_32915, lfu:HR49_11570, bxe:Bxe_C1266, rle:pRL100135, reh:H16_B1699, bxe:Bxe_B2357, rle:RL3344, esi:Exig_1536, rle:pRL120602, bxe:Bxe_B1066, bbro:BAU06_21380, vei:Veis_0353, lagg:B0E33_10030, bbro:BAU06_21955, lxl:KDY119_03100, bbro:BAU06_13455, bbro:BAU06_05930, bbro:BAU06_24985, bbro:BAU06_14745, bbro:BAU06_24950, psem:TO66_04405, mtim:DIR46_23150, bbro:BAU06_06700, bmyc:DJ92_1849, eun:UMNK88_pEnt24, vmi:AL543_17565, krd:A3780_09090, boj:CBF45_09190, vcl:VCLMA_A1440, mad:HP15_p187g91, vcz:VAB027_2299, lew:DAI21_21145, fau:Fraau_0706, saly:E8E00_16100, bbro:BAU06_15305, bbro:BAU06_20850, bbro:BAU06_11220, hadh:FRZ61_11600, thes:FHQ07_07465, bbro:BAU06_12150, bbro:BAU06_15055, bbro:BAU06_11935, bbro:BAU06_04525, bbro:BAU06_18790, bbro:BAU06_01405, bbro:BAU06_20560, bbro:BAU06_12950, mthi:C7M52_02416, mico:GDR74_10545, arp:NIES39_D01920, bbro:BAU06_04245, rsa:RSal33209_0845, vap:Vapar_5439, dfd:Desfe_1210, bbro:BAU06_24765, bbro:BAU06_07555, labt:FIU93_18740, acii:C4901_12010, kst:KSMBR1_2007, bbro:BAU06_16000, dal:Dalk_2742, bbro:BAU06_22145, bbro:BAU06_07980, bbro:BAU06_02525, bbro:BAU06_11195, bbro:BAU06_14925, bbro:BAU06_01075, pcay:FRD00_09620, psd:DSC_07625, cpo:COPRO5265_0933, atm:ANT_22050, teu:TEU_02005, bbro:BAU06_22635, bbro:BAU06_15065, bbro:BAU06_11150, bbro:BAU06_11205, nbr:O3I_019205, bbro:BAU06_18280, bgp:BGL_2c09150, bcai:K788_0004716, rhj:HZY79_12550, bbro:BAU06_17190, sbr:SY1_09100, lug:FPZ22_12045, bbro:BAU06_25855, bum:AXG89_36695, dat:HRM2_16600, esj:SJ05684_b55300, shyd:CJD35_06470, lee:DVA44_11995, dgi:Desgi_2643, cum:NI26_00345, bbro:BAU06_12405, brs:S23_14500, bbro:BAU06_03045, bbro:BAU06_07165, bbro:BAU06_07780, psul:AU252_01555, bbro:BAU06_00435, cnc:CNE_BB1p05400, bbro:BAU06_04830, psf:PSE_3210, acad:UA74_05540, acti:UA75_05545, cphy:B5808_20135, axn:AX27061_3549, dku:Desku_0586, adt:APT56_16880, hyf:DTO96_101282, bbro:BAU06_18480, bbro:BAU06_04235, bbro:BAU06_20895, bbro:BAU06_07690, bbro:BAU06_15790, bbro:BAU06_14000, bbro:BAU06_16790, hoh:Hoch_4302, bbev:BBEV_1179, mkc:kam1_162, bbro:BAU06_24435, sxi:SXIM_43020, svc:STVA_27230, marm:YQ22_15780, seqi:A6J79_07710, roc:HF520_02550, saln:SALB1_1541, srq:SR187_6300, rsl:RPSI07_mp1051, tmo:TMO_c0251, bbro:BAU06_06090, tjr:TherJR_1569, aak:AA2016_0761, sgn:SGRA_0649, bbro:BAU06_05950, anx:ACH33_00660, afl:Aflv_0274, pvo:PVOR_12300, bbro:BAU06_16675, rxy:Rxyl_1354, bbro:BAU06_06715, csz:CSSP291_07365, bbro:BAU06_24510, bbro:BAU06_24610, fpla:A4U99_03100, nio:NITINOP_1277, rpt:Rpal_0824, pmob:HG718_01310, sno:Snov_3279, anc:GBB76_10480, saci:Sinac_4068, nmv:NITMOv2_0338, bbro:BAU06_15520, sfc:Spiaf_2502, noh:G5V57_16060, src:M271_05855, bbro:BAU06_00370, bbro:BAU06_00855, cdf:CD630_15820, bbro:BAU06_20265, bbro:BAU06_24485, bbro:BAU06_24095, bfz:BAU07_14240, bbro:BAU06_08350, ppb:PPUBIRD1_3025, bbro:BAU06_05175, mta:Moth_1986, cyb:CYB_0263